Rectum.out.p_ctg.gfa.seq.fa.len.linear.fa.bin.1282 (ParkinsonLab/ChickenGIT_modeling): reductive glycine pathway of autotrophic CO2 fixation
Organism: an organism or community that the file does not name
4 reactions and 2 genes.
The model file names no subsystems; reactions are grouped by the subsystem or pathway that their identifiers have in BiGG, VMH, KEGG or MetaCyc, so a group may be only a fragment of its pathway.

- ATP + Acetate <-> ADP + Acetylphosphate in the cytosol. ATP:acetate phosphotransferase (EC 2.7.2.1), encoded by Rectum_out_p_ctg_gfa_seq_fa_len_linear_f_764517_763363.
- 5-10-Methylenetetrahydrofolate + NADP <-> NADPH + 5-10-Methenyltetrahydrofolate in the cytosol. 5,10-methylenetetrahydrofolate:NADP+ oxidoreductase (EC 1.5.1.5), encoded by Rectum_out_p_ctg_gfa_seq_fa_len_linear_f_18669_19487.
- H2O + 5-10-Methenyltetrahydrofolate <-> H+ + 10-Formyltetrahydrofolate in the cytosol. 5,10-Methenyltetrahydrofolate 5-hydrolase(decyclizing) (EC 3.5.4.9), encoded by Rectum_out_p_ctg_gfa_seq_fa_len_linear_f_18669_19487.
- H+ + Acetyl-CoA + CO2 + 2 Reducedferredoxin <-> Pyruvate + CoA + 2 Oxidizedferredoxin in the cytosol. pyruvate ferredoxin oxidoreductase (EC 1.2.7.1), no gene assigned.

Genes: Rectum_out_p_ctg_gfa_seq_fa_len_linear_f_764517_763363, Rectum_out_p_ctg_gfa_seq_fa_len_linear_f_18669_19487